EMBL GEMs Acinetobacter pittii PHEA 2: Folate biosynthesis
Organism: Acinetobacter pittii PHEA 2
3 reactions and 2 genes.
The model file names no subsystems; reactions are grouped by the subsystem or pathway that their identifiers have in BiGG, VMH, KEGG or MetaCyc, so a group may be only a fragment of its pathway.

- Dihydroneopterin → Glycolaldehyde + 2 Amino 4 hydroxy 6 hydroxymethyl 7 8 dihydropteridine in the cytosol. Dihydroneopterin aldolase, no gene assigned.
- 4-Aminobenzoate + 2 Amino 4 hydroxy 6 hydroxymethyl 7 8 dihydropteridine → Dihydropteroate + H2O in the cytosol. Dihydropteroate synthase, encoded by YP_004996389.1.
- Chorismate + Ammonium → 4-amino-4-deoxychorismate + H2O in the cytosol. PABB (EC 2.6.1.85), encoded by YP_004997806.1.

Genes: YP_004996389.1, YP_004997806.1